One subsystem of Citrobacter_portucalensis_Metacyc (JunGeng/Microbiota-D3), a genome-scale metabolic model of Citrobacter portucalensis: 3 reactions and 2 genes.

1. isopentenyl-diphosphate Delta-isomerase;isopentenyl-diphosphate delta-isomerase;isopentenyl diphosphate isomerase;isopentenyl pyrophosphate isomerase;IPP isomerase, EC 5.3.3.2
   isopentenyl diphosphate ⇌ dimethylallyl diphosphate  (system)
   Genes: WP_048215592.1

2. geranyl pyrophosphate synthase;dimethylallyltransferase;geranylpyrophosphate synthase;geranyl diphosphate synthase;dimethylallyltranstransferase, EC 2.5.1.1
   dimethylallyl diphosphate + isopentenyl diphosphate → geranyl diphosphate + diphosphate  (system)
   Genes: WP_008783932.1

3. farnesyl diphosphate synthase;omega,E,E-farnesyl diphosphate synthase;farnesyl pyrophosphate synthase, EC 2.5.1.10
   isopentenyl diphosphate + geranyl diphosphate → (2E,6E)-farnesyl diphosphate + diphosphate  (system)
   Genes: WP_008783932.1

Genes: WP_048215592.1, WP_008783932.1

Subsystem: bisabolene biosynthesis (engineered)